# beta-Alanine metabolism - Roseateles sp. L2-2
KEGG pathway rog00410
Organism: Roseateles sp. L2-2 (Prokaryotes > Bacteria > Betaproteobacteria > Roseateles)
Projected from a reference pathway through KEGG orthologs, so not all of it need apply to this organism.
Only part of this genome's gene assignments is listed here.
Class: Metabolism > Metabolism of other amino acids

[Reactions]
- Propanoyl-CoA <=> Propenoyl-CoA. Electron-transferring flavoprotein + Propanoyl-CoA <=> Reduced electron-transferring flavoprotein + Propenoyl-CoA (R04432, EC 1.3.8.1). Catalysed by butyryl-CoA dehydrogenase: ACQZ13_05245.
- 3-Oxopropanoate <=> beta-Alanine. L-Alanine + 3-Oxopropanoate <=> Pyruvate + beta-Alanine (R00907, EC 2.6.1.18). Catalysed by beta-alanine--pyruvate transaminase: ACQZ13_19900.
- beta-Alanine => Pantothenate. ATP + (R)-Pantoate + beta-Alanine <=> AMP + Diphosphate + Pantothenate (R02473, EC 6.3.2.1). Catalysed by pantoate--beta-alanine ligase: panC (ACQZ13_01040).
- Malonyl-CoA => Acetyl-CoA. Malonyl-CoA <=> Acetyl-CoA + CO2 (R00233, EC 4.1.1.9). Catalysed by malonyl-CoA decarboxylase: ACQZ13_05540.
- 3-Ureidopropionate <=> beta-Alanine. 3-Ureidopropionate + H2O <=> beta-Alanine + CO2 + Ammonia (R00905, EC 3.5.1.6). Catalysed by beta-ureidopropionase / N-carbamoyl-L-amino-acid hydrolase: uraD (ACQZ13_07885).
